batch_ecHMR2 (SysBioChalmers/EnzymeConstrained_humanModels): Fructose and mannose metabolism
Organism: Homo sapiens
14 reactions and 27 genes.

1. HMR_4318
   ATP + fructose -> ADP + fructose-3-phosphate  (cytosol)
   Genes: FAM20B or FN3KRP or NOL9 or FN3K or FGGY

2. HMR_4319
   ATP + fructose -> ADP + fructose-6-phosphate  (cytosol)
   Genes: HKDC1 or HK1 or HK2 or HK3

3. HMR_4297
   ATP + fructose-6-phosphate -> ADP + fructose-2,6-bisphosphate  (cytosol)
   Genes: PFKFB4 or PFKFB2 or PFKFB1 or PFKFB3

4. HMR_4356
   DHAP + glyceraldehyde -> fructose-1-phosphate  (cytosol)
   Genes: ALDOC or ALDOB or ALDOA

5. HMR_4385
   mannose-6-phosphate -> mannose-1-phosphate  (cytosol)
   Genes: POLR3H or PMM1 or PMM2

6. HMR_4320
   ATP + mannose-1-phosphate -> ADP + D-mannose-1,6-bisphosphate  (cytosol)
   Genes: FAM20B or FN3KRP or NOL9 or FN3K or FGGY

7. HMR_4386
   GDP + mannose-1-phosphate -> GDP-mannose + Pi  (cytosol)
   Genes: GMPPA or RNF123 or GMPPB or AMIGO3

8. HMR_4387
   GTP + mannose-1-phosphate -> GDP-mannose + PPi  (cytosol)
   Genes: GMPPA or GMPPB

9. HMR_4403
   6-deoxy-L-galactose -> L-fuculose  (cytosol)

10. HMR_4316
   D-glucitol + NADP+ -> glucose + H+ + NADPH  (cytosol)
   Genes: AKR1B1 or AKR1B10

11. (reversible)
   glucose + H+ + NADPH -> D-glucitol + NADP+  (cytosol)
   Genes: AKR1B1 or AKR1B10

12. HMR_4317
   ATP + D-glucitol -> ADP + sorbitol-3-phosphate  (cytosol)
   Genes: FAM20B or FN3KRP or NOL9 or FN3K or FGGY

13. HMR_4401
   GDP-L-fucose + PPi -> GTP + L-fucose-1-phosphate  (cytosol)
   Genes: TNNI3K or FPGT

14. (reversible)
   GTP + L-fucose-1-phosphate -> GDP-L-fucose + PPi  (cytosol)
   Genes: TNNI3K or FPGT